Lactobacillus brevis strain 100D8 (Tjmoutinho/Lactobacillus): Fatty acid elongation
Organism: Levilactobacillus brevis
13 reactions and 2 genes.
The model file names no subsystems; reactions are grouped by the subsystem or pathway that their identifiers have in BiGG, VMH, KEGG or MetaCyc, so a group may be only a fragment of its pathway.

reaction | equation | compartment | EC | gene rule | PMID
(S)-3-Hydroxyhexadecanoyl-CoA:NAD+ oxidoreductase | NAD + (S)-3-Hydroxyhexadecanoyl-CoA <=> NADH + H+ + 3-Oxopalmitoyl-CoA | cytosol | 1.1.1.211, 1.1.1.35 | 1580__SBML_DOTySBML_DOT__peg_._1442 or 1580__SBML_DOTySBML_DOT__peg_._1442 | -
myristoyl-CoA:acetylCoA C-myristoyltransferase | Acetyl-CoA + Myristoyl-CoA <=> CoA + 3-Oxopalmitoyl-CoA | cytosol | 2.3.1.155, 2.3.1.16 | 1580__SBML_DOTySBML_DOT__peg_._740 | -
Hexanoyl-CoA:acetyl-CoA C-acyltransferase | Acetyl-CoA + Hexanoyl-CoA <=> CoA + 3-Oxooctanoyl-CoA | cytosol | 2.3.1.16 | 1580__SBML_DOTySBML_DOT__peg_._740 | -
(S)-Hydroxyoctanoyl-CoA:NAD+ oxidoreductase | NAD + (S)-Hydroxyoctanoyl-CoA <=> NADH + H+ + 3-Oxooctanoyl-CoA | cytosol | 1.1.1.211, 1.1.1.35 | 1580__SBML_DOTySBML_DOT__peg_._1442 or 1580__SBML_DOTySBML_DOT__peg_._1442 | -
(S)-3-Hydroxytetradecanoyl-CoA:NAD+ oxidoreductase | NAD + (S)-3-Hydroxytetradecanoyl-CoA <=> NADH + H+ + 3-Oxotetradecanoyl-CoA | cytosol | 1.1.1.211, 1.1.1.35 | 1580__SBML_DOTySBML_DOT__peg_._1442 or 1580__SBML_DOTySBML_DOT__peg_._1442 | -
Lauroyl-CoA:acetyl-CoA C-acyltransferase | Acetyl-CoA + Lauroyl-CoA <=> CoA + 3-Oxotetradecanoyl-CoA | cytosol | 2.3.1.16 | 1580__SBML_DOTySBML_DOT__peg_._740 | -
(S)-Hydroxydecanoyl-CoA:NAD+ oxidoreductase | NAD + (S)-Hydroxydecanoyl-CoA <=> NADH + H+ + 3-Oxodecanoyl-CoA | cytosol | 1.1.1.211, 1.1.1.35 | 1580__SBML_DOTySBML_DOT__peg_._1442 or 1580__SBML_DOTySBML_DOT__peg_._1442 | -
Octanoyl-CoA:acetyl-CoA C-acyltransferase | Acetyl-CoA + Octanoyl-CoA <=> CoA + 3-Oxodecanoyl-CoA | cytosol | 2.3.1.16 | 1580__SBML_DOTySBML_DOT__peg_._740 | -
Decanoyl-CoA:acetyl-CoA C-acyltransferase | Acetyl-CoA + Decanoyl-CoA <=> CoA + 3-Oxododecanoyl-CoA | cytosol | 2.3.1.16 | 1580__SBML_DOTySBML_DOT__peg_._740 | -
(S)-3-Hydroxydodecanoyl-CoA:NAD+ oxidoreductase | NAD + (S)-3-Hydroxydodecanoyl-CoA <=> NADH + H+ + 3-Oxododecanoyl-CoA | cytosol | 1.1.1.211, 1.1.1.35 | 1580__SBML_DOTySBML_DOT__peg_._1442 or 1580__SBML_DOTySBML_DOT__peg_._1442 | -
(3S)-3-Hydroxyacyl-CoA:NAD+ oxidoreductase | NAD + (S)-3-Hydroxyacyl-CoA <=> NADH + H+ + 3-Oxoacyl-CoA | cytosol | 1.1.1.-, 1.1.1.211, 1.1.1.35 | 1580__SBML_DOTySBML_DOT__peg_._1442 | -
(S)-Hydroxyhexanoyl-CoA:NAD+ oxidoreductase | NAD + (S)-Hydroxyhexanoyl-CoA <=> NADH + H+ + 3-Oxohexanoyl-CoA | cytosol | 1.1.1.211, 1.1.1.35 | 1580__SBML_DOTySBML_DOT__peg_._1442 or 1580__SBML_DOTySBML_DOT__peg_._1442 | -
butanoyl-CoA:acetyl-CoA C-butanoyltransferase | Acetyl-CoA + Butyryl-CoA <=> CoA + 3-Oxohexanoyl-CoA | cytosol | 2.3.1.16, 2.3.1.9 | 1580__SBML_DOTySBML_DOT__peg_._740 or 1580__SBML_DOTySBML_DOT__peg_._740 | -

Genes: 1580__SBML_DOTySBML_DOT__peg_._1442, 1580__SBML_DOTySBML_DOT__peg_._740